A KEGG organism pathway
Organism: Mannheimia pernigra ZY170218 (Prokaryotes > Bacteria > other Gammaproteobacteria > Mannheimia)
Projected from a reference pathway through KEGG orthologs, so not all of it need apply to this organism.
Only part of this genome's gene assignments is listed here.

Reactions
L-Tyrosine <=> 3-(4-Hydroxyphenyl)pyruvate. L-Tyrosine + 2-Oxoglutarate <=> 3-(4-Hydroxyphenyl)pyruvate + L-Glutamate (R00734, EC 2.6.1.1, 2.6.1.9). Catalysed by aspartate aminotransferase: GM695_07000; histidinol-phosphate aminotransferase: hisC (GM695_03770), GM695_06445.
Prephenate => 3-(4-Hydroxyphenyl)pyruvate. Prephenate + NAD+ <=> 3-(4-Hydroxyphenyl)pyruvate + CO2 + NADH + H+ (R01728, EC 1.3.1.12). Catalysed by chorismate mutase / prephenate dehydrogenase: tyrA (GM695_10280).

Name of this pathway: Novobiocin biosynthesis - Mannheimia pernigra ZY170218
KEGG pathway mann00401
Class: Metabolism > Biosynthesis of other secondary metabolites
